One subsystem of NM10 (wtscott31/megasphaera-mjr8396c-gem), a genome-scale metabolic model of an organism or community that the file does not name: 11 reactions and 5 genes.

- ATP + CoA + Succinate ⇌ ADP + Phosphate + Succinyl-CoA in the cytosol. Succinate:CoA ligase (ADP-forming) (EC 6.2.1.5), no gene assigned. KEGG R00405; MetaNetX MNXR104635.
- L-Malate ⇌ H2O + Fumarate in the cytosol. (S)-malate hydro-lyase (fumarate-forming) (EC 4.2.1.2), encoded by APHY01000021_1_15 or APHY01000042_1_17 or APHY01000058_1_11. KEGG R01082; MetaNetX MNXR99705.
- Citrate ⇌ Isocitrate in the cytosol. citrate hydroxymutase (EC 4.2.1.3), encoded by APHY01000005_1_10. KEGG R01324; MetaNetX MNXR95384.
- Isocitrate ⇌ H2O + cis-Aconitate in the cytosol. isocitrate hydro-lyase (cis-aconitate-forming) (EC 4.2.1.3), encoded by APHY01000005_1_10. KEGG R01900; MetaNetX MNXR95387.
- Citrate ⇌ H2O + cis-Aconitate in the cytosol. citrate hydro-lyase (cis-aconitate-forming) (EC 4.2.1.3), encoded by APHY01000005_1_10. KEGG R01325; MetaNetX MNXR95386.
- D-threo-Isocitric acid ⇌ H2O + cis-Aconitate in the cytosol. isocitrate hydro-lyase (cis-aconitate-forming) (EC 4.2.1.3), encoded by APHY01000005_1_10.
- D-erythro-Isocitric acid ⇌ H2O + cis-Aconitate in the cytosol. isocitrate hydro-lyase (cis-aconitate-forming) (EC 4.2.1.3), encoded by APHY01000005_1_10.
- H+ + ATP + CoA + Itaconate ⇌ ADP + Phosphate + Itaconyl-CoA in the cytosol. Itaconate:CoA ligase (ADP-forming) (EC 6.2.1.5), no gene assigned. KEGG R02404; MetaNetX MNXR100884.
- 2-Oxoglutarate + NAD + CoA → CO2 + NADH + Succinyl-CoA in the cytosol. 2-Oxoglutarate dehydrogenase complex (EC 1.8.1.4), encoded by APHY01000035_1_18. KEGG R08549; MetaNetX MNXR95655.
- Citrate ⇌ D-threo-Isocitric acid in the cytosol. citrate hydroxymutase (EC 4.2.1.3), encoded by APHY01000005_1_10.
- Citrate ⇌ D-erythro-Isocitric acid in the cytosol. citrate hydroxymutase (EC 4.2.1.3), encoded by APHY01000005_1_10.

Genes: APHY01000021_1_15, APHY01000042_1_17, APHY01000058_1_11, APHY01000005_1_10, APHY01000035_1_18

Subsystem: TCA cycle I (prokaryotic)